beta-Alanine metabolism - Brucella sp. BO3
KEGG pathway brub00410
Organism: Brucella sp. BO3 (Prokaryotes > Bacteria > Alphaproteobacteria > Brucella)
Genes are placed on KEGG's reference pathway by orthology. The organism may not use every step.
Only part of this genome's gene assignments is listed here.
Class: Metabolism > Metabolism of other amino acids

Reactions:
Propenoyl-CoA <=> 3-Hydroxypropionyl-CoA. 3-Hydroxypropionyl-CoA <=> Propenoyl-CoA + H2O (R03045, EC 4.2.1.17). Catalysed by enoyl-CoA hydratase: GRI33_12795.
3-Oxopropanoate => Acetyl-CoA. 3-Oxopropanoate + CoA + NAD+ <=> Acetyl-CoA + CO2 + NADH + H+ (R00705, EC 1.2.1.18, 1.2.1.27). Catalysed by malonate-semialdehyde dehydrogenase (acetylating) / methylmalonate-semialdehyde dehydrogenase: mmsA (GRI33_08990).
3-Oxopropanoate => Acetyl-CoA. 3-Oxopropanoate + CoA + NADP+ <=> Acetyl-CoA + CO2 + NADPH + H+ (R00706, EC 1.2.1.18). Catalysed by malonate-semialdehyde dehydrogenase (acetylating) / methylmalonate-semialdehyde dehydrogenase: mmsA.
L-Aspartate => beta-Alanine. L-Aspartate <=> beta-Alanine + CO2 (R00489, EC 4.1.1.15). Catalysed by glutamate decarboxylase: GRI33_15340.
5,6-Dihydrouracil <=> Uracil. 5,6-Dihydrouracil + NAD+ <=> Uracil + NADH + H+ (R00977, EC 1.3.1.1). Catalysed by dihydropyrimidine dehydrogenase (NAD+) subunit PreA: preA (GRI33_01440).
5,6-Dihydrouracil <=> 3-Ureidopropionate. 5,6-Dihydrouracil + H2O <=> 3-Ureidopropionate (R02269, EC 3.5.2.2). Catalysed by dihydropyrimidinase: hydA (GRI33_01420).
3-Aminopropanal => beta-Alanine. 3-Aminopropanal + NAD+ + H2O <=> beta-Alanine + NADH + H+ (R00904, EC 1.2.1.3). Catalysed by aldehyde dehydrogenase (NAD+): GRI33_12475.
4-Aminobutyraldehyde => 4-Aminobutanoate. 4-Aminobutyraldehyde + NAD+ + H2O <=> 4-Aminobutanoate + NADH + H+ (R02549, EC 1.2.1.3). Catalysed by aldehyde dehydrogenase (NAD+): GRI33_12475.

Modules complete in this genome:
Pyrimidine degradation, uracil => beta-alanine, thymine => 3-aminoisobutanoate (M00046)
